Valine, leucine and isoleucine biosynthesis in Cytobacillus oceanisediminis 2691
Subsystem of KBase model GCF_000294775.2, a genome-scale metabolic model of Cytobacillus oceanisediminis 2691. It holds 9 reactions and 10 genes.
The model file names no subsystems; reactions are grouped by the subsystem or pathway that their identifiers have in BiGG, VMH, KEGG or MetaCyc, so a group may be only a fragment of its pathway.

1. acetyl-CoA:3-methyl-2-oxobutanoate C-acetyltransferase (thioester-hydrolysing, carboxymethyl-forming), EC 2.3.3.13, 4.1.3.12
   H2O + Acetyl-CoA + 3-Methyl-2-oxobutanoate -> CoA + H+ + 2-Isopropylmalate  (cytosol)
   Genes: A361_RS21860
   KEGG R01213

2. 2-Isopropylmalate hydro-lyase, EC 4.2.1.33
   2-Isopropylmalate <-> H2O + 2-Isopropylmaleate  (cytosol)
   Genes: (A361_RS21845 and A361_RS13575) or (A361_RS21850 and A361_RS13580) or (A361_RS21845 and A361_RS21850 and A361_RS13580 and A361_RS13575)
   KEGG R03968

3. 3-Isopropylmalate hydro-lyase, EC 4.2.1.33
   3-Isopropylmalate <-> H2O + 2-Isopropylmaleate  (cytosol)
   Genes: (A361_RS21845 and A361_RS13575) or (A361_RS21850 and A361_RS13580) or (A361_RS21845 and A361_RS21850 and A361_RS13580 and A361_RS13575)
   KEGG R04001

4. (S)-2-Aceto-2-hydroxybutanoate:NADP+ oxidoreductase (isomerizing), EC 1.1.1.86, 5.4.99.3
   2-Aceto-2-hydroxybutanoate <-> (R)-3-Hydroxy-3-methyl-2-oxopentanoate  (cytosol)
   Genes: A361_RS21865
   KEGG R05069

5. (R)-2,3-Dihydroxy-3-methylpentanoate:NADP+ oxidoreductase (isomerizing), EC 1.1.1.86
   NADP + 2,3-Dihydroxy-3-methylvalerate <-> NADPH + H+ + (R)-3-Hydroxy-3-methyl-2-oxopentanoate  (cytosol)
   Genes: A361_RS21865
   KEGG R05068

6. 3-Isopropylmalate:NAD+ oxidoreductase, EC 1.1.1.85
   NAD + 3-Isopropylmalate <-> NADH + H+ + 2-isopropyl-3-oxosuccinate  (cytosol)
   Genes: A361_RS21855
   KEGG R04426

7. L-Isoleucine:NAD+ oxidoreductase(deaminating), EC 1.4.1.9
   H2O + NAD + L-Isoleucine <-> NADH + NH3 + H+ + 3MOP  (cytosol)
   Genes: A361_RS20115 and A361_RS12120
   KEGG R02196

8. (R)-2,3-Dihydroxy-3-methylpentanoate hydro-lyase, EC 4.2.1.9
   2,3-Dihydroxy-3-methylvalerate -> H2O + 3MOP  (cytosol)
   Genes: A361_RS18905
   KEGG R05070

9. (R)-2,3-Dihydroxy-3-methylbutanoate:NADP+ oxidoreductase (isomerizing), EC 1.1.1.86
   NADP + 2,3-Dihydroxy-isovalerate <-> NADPH + H+ + 2-Oxo-3-hydroxyisovalerate  (cytosol)
   Genes: A361_RS21865
   KEGG R04440

Genes: A361_RS21860, A361_RS21865, A361_RS21845, A361_RS13575, A361_RS21850, A361_RS13580, A361_RS21855, A361_RS20115, A361_RS12120, A361_RS18905